Terpenoid backbone biosynthesis in Lactiplantibacillus plantarum
Subsystem of Lactobacillus plantarum strain CRL 1506 (Tjmoutinho/Lactobacillus), a genome-scale metabolic model of Lactiplantibacillus plantarum. It holds 9 reactions and 13 genes.
The model file names no subsystems; reactions are grouped by the subsystem or pathway that their identifiers have in BiGG, VMH, KEGG or MetaCyc, so a group may be only a fragment of its pathway.

1. ATP:(R)-mevalonate 5-phosphotransferase (rxn01607_c), EC 2.7.1.36
   ATP + Mevalonic acid ⇌ ADP + H+ + 5-phosphomevalonate  (cytosol)
   Genes: 1590_._167_._peg_._2138 or (1590_._167_._peg_._1103 or 1590_._167_._peg_._1595 or 1590_._167_._peg_._1800)

2. ATP:(R)-5-phosphomevalonate phosphotransferase (rxn02322_c), EC 2.7.4.2
   ATP + H+ + 5-phosphomevalonate ⇌ ADP + 5-diphosphomevalonate  (cytosol)
   Genes: 1590_._167_._peg_._2140

3. ATP:(R)-5-diphosphomevalonate carboxy-lyase (adding ATP; isopentenyl-diphosphate-forming) (rxn00829_c), EC 4.1.1.33
   ATP + 5-diphosphomevalonate → ADP + Phosphate + CO2 + Isopentenyldiphosphate  (cytosol)
   Genes: 1590_._167_._peg_._2139

4. trans,trans-Farnesyl-diphosphate:isopentenyl-diphosphate farnesyltranstransferase (rxn01486_c), EC 2.5.1.29
   Isopentenyldiphosphate + Farnesyldiphosphate → PPi + H+ + Geranylgeranyl diphosphate  (cytosol)
   Genes: (1590_._167_._peg_._3020 or 1590_._167_._peg_._425) or 1590_._167_._peg_._424

5. Isopentenyl-diphosphate delta3-delta2-isomerase (rxn00830_c), EC 5.3.3.2
   Isopentenyldiphosphate ⇌ DMAPP  (cytosol)
   Genes: 1590_._167_._peg_._2141

6. Dimethylallyl-diphosphate:isopentenyl-diphosphate (rxn01213_c), EC 2.5.1.1
   Isopentenyldiphosphate + DMAPP → PPi + H+ + Geranyldiphosphate  (cytosol)
   Genes: 1590_._167_._peg_._2408

7. Geranyl-diphosphate:isopentenyl-diphosphate geranyltrans-transferase (rxn01466_c), EC 2.5.1.10
   Isopentenyldiphosphate + Geranyldiphosphate → PPi + H+ + Farnesyldiphosphate  (cytosol)
   Genes: 1590_._167_._peg_._2408 or 1590_._167_._peg_._2408

8. Undecaprenyl diphosphate synthase (rxn09345_c), EC 2.5.1.31
   8 Isopentenyldiphosphate + Farnesyldiphosphate ⇌ 8 PPi + 8 H+ + Bactoprenyl diphosphate  (cytosol)
   Genes: 1590_._167_._peg_._234

9. (R)-Mevalonate:NAD+ oxidoreductase (CoA-acetylating) (rxn01500_c), EC 1.1.1.88
   2 NAD + CoA + Mevalonic acid ⇌ 2 NADH + 2 H+ + HMG-CoA  (cytosol)
   Genes: 1590_._167_._peg_._34

Genes: 1590_._167_._peg_._3020, 1590_._167_._peg_._425, 1590_._167_._peg_._424, 1590_._167_._peg_._2141, 1590_._167_._peg_._2139, 1590_._167_._peg_._2138, 1590_._167_._peg_._1103, 1590_._167_._peg_._1595, 1590_._167_._peg_._1800, 1590_._167_._peg_._34, 1590_._167_._peg_._2408, 1590_._167_._peg_._2140, 1590_._167_._peg_._234